Fatty acid biosynthesis in Companilactobacillus farciminis KCTC 3681 = DSM 20184
Subsystem of Lactobacillus farciminis KCTC 3681 = DSM 20184 (Tjmoutinho/Lactobacillus), a genome-scale metabolic model of Companilactobacillus farciminis KCTC 3681 = DSM 20184. It holds 3 reactions and 4 genes.
The model file names no subsystems; reactions are grouped by the subsystem or pathway that their identifiers have in BiGG, VMH, KEGG or MetaCyc, so a group may be only a fragment of its pathway.

1. [Acyl-carrier-protein] acetyltransferase (rxn05458_c)
   CoA + H+ + hexadecanoyl-acp <=> Palmitoyl-CoA + ACP  (cytosol)
   Genes: 936140_._8_._peg_._795

2. Malonyl-CoA:[acyl-carrier-protein] S-malonyltransferase (rxn05465_c), EC 2.3.1.39, 2.3.1.85, 2.3.1.86
   H+ + Malonyl-CoA + ACP <=> CoA + Malonyl-acyl-carrierprotein-  (cytosol)
   Genes: 936140_._8_._peg_._795

3. Palmitate:CoA ligase (AMP-forming) (rxn00947_c), EC 6.2.1.3
   ATP + CoA + Palmitate => PPi + AMP + H+ + Palmitoyl-CoA  (cytosol)
   Genes: 936140_._8_._peg_._331 or 936140_._8_._peg_._338 or 936140_._8_._peg_._423

Genes: 936140_._8_._peg_._795, 936140_._8_._peg_._331, 936140_._8_._peg_._338, 936140_._8_._peg_._423